Thiamine metabolism in Homo sapiens
Subsystem of blankName (saracardoso/Metabolic_Models), a genome-scale metabolic model of Homo sapiens. It holds 6 reactions and 3 genes.

1. MAR08744
   H2O + thiamin-PP → H+ + Pi + thiamin-P  (mitochondria)
   Genes: NTPCR Closed in the default model.

2. MAR04204, EC 2.7.6.2
   ATP + thiamin → AMP + H+ + thiamin-PP  (cytosol)
   Genes: TPK1

3. MAR04206, EC 2.7.6.2
   ATP + thiamin-PP → ADP + thiamin-PPP  (cytosol)
   Genes: TPK1

4. MAR04207, EC 3.6.1.28
   H2O + thiamin-PPP → H+ + Pi + thiamin-PP  (cytosol)
   Genes: THTPA

5. MAR04208, EC 3.6.1.15
   H2O + thiamin-PP → H+ + Pi + thiamin-P  (cytosol)
   Genes: NTPCR Closed in the default model.

6. MAR08748
   H2O + thiamin-P → Pi + thiamin  (cytosol) Closed in the default model.